One subsystem of Model Exported from COBRA Toolbox (emilpaulitz/PCM), a genome-scale metabolic model of an organism or community that the file does not name: 4 reactions and 2 genes.

reaction | equation | compartment | EC | gene rule | PMID
ATP:dADP phosphotransferase | Adenosine 5-triphosphate + dADP => Adenosine 5-diphosphate + dATP | chloroplast | 2.7.4.6 | ATJea_5G62020 | -
ATP:dAMP phosphotransferase (reversible) | Adenosine 5-diphosphate + dADP => Adenosine 5-triphosphate + dAMP | chloroplast | - | ATJea_5G35650 | -
ATP:dAMP phosphotransferase | Adenosine 5-triphosphate + dAMP => Adenosine 5-diphosphate + dADP | chloroplast | - | ATJea_5G35650 | -
ATP:dGDP phosphotransferase | Adenosine 5-triphosphate + H+, proton + dGDP => Adenosine 5-diphosphate + dGTP | chloroplast | - | ATJea_5G62020 | -

Subsystem: MetaCyc:purine deoxyribonucleosides salvage